One subsystem of Path2Models BMID000000141423, a genome-scale metabolic model of Vibrio cholerae IEC224: 39 reactions and 45 genes.
The model assigns no subsystems; reactions are grouped by the KEGG pathway of their KEGG reaction, so a group may be only a fragment of its pathway. Arrows are two-way because the pipeline did not curate directions.

1. GDP-mannose 4,6-hydro-lyase (GDP-4-dehydro-6-deoxy-D-mannose-forming), EC 4.2.1.47
   H2O + GDP-4-dehydro-6-deoxy-alpha-D-mannose(2-) ⇌ GDP-alpha-D-mannose  (intracellular)
   Genes: O3Y_01120

2. GTP:alpha-D-mannose-1-phosphate guanylyltransferase, EC 2.7.7.13
   H(+) + GTP + alpha-D-mannose 1-phosphate(2-) ⇌ diphosphate(3-) + GDP-alpha-D-mannose  (intracellular)
   Genes: O3Y_01110

3. GDP:D-mannose-1-phosphate guanylyltransferase, EC 2.7.7.22
   H(+) + GDP-alpha-D-mannose + phosphate ⇌ H(+) + GDP(2-) + alpha-D-mannose 1-phosphate(2-)  (intracellular)
   Genes: O3Y_01110

4. D-mannose 6-phosphate 1,6-phosphomutase, EC 5.4.2.8
   alpha-D-mannose 1-phosphate(2-) ⇌ D-mannopyranose 6-phosphate(2-)  (intracellular)
   Genes: O3Y_01115 or O3Y_18363

5. D-mannose-6-phosphate aldose-ketose-isomerase, EC 5.3.1.8
   beta-D-fructofuranose 6-phosphate(2-) ⇌ D-mannopyranose 6-phosphate(2-)  (intracellular)
   Genes: O3Y_01110 or O3Y_01255 or O3Y_08860

6. UTP:alpha-D-glucose-1-phosphate uridylyltransferase, EC 2.7.7.9
   H(+) + diphosphate(3-) + UDP-D-glucose(2-) ⇌ H(+) + UTP (3-) + alpha-D-glucose 1-phosphate(2-)  (intracellular)
   Genes: O3Y_01820

7. alpha-D-Glucose 1-phosphate 1,6-phosphomutase, EC 5.4.2.10, 5.4.2.2, 5.4.2.5, 5.4.2.6, 5.4.2.8
   alpha-D-glucose 6-phosphate(2-) ⇌ alpha-D-glucose 1-phosphate(2-)  (intracellular)
   Genes: O3Y_10120

8. UDP-glucose:alpha-D-galactose-1-phosphate uridylyltransferase, EC 2.7.7.12
   alpha-D-galactose 1-phosphate(2-) + UDP-D-glucose(2-) ⇌ alpha-D-glucose 1-phosphate(2-) + UDP-alpha-D-galactose  (intracellular)
   Genes: O3Y_07740

9. ATP:alpha-D-glucose-1-phosphate adenylyltransferase, EC 2.7.7.27
   H(+) + ATP + alpha-D-glucose 1-phosphate(2-) ⇌ diphosphate(3-) + ADP-D-glucose  (intracellular)
   Genes: O3Y_08395 or O3Y_16803

10. UTP:N-acetyl-alpha-D-glucosamine-1-phosphate uridylyltransferase, EC 2.7.7.23
   H(+) + diphosphate(3-) + UDP-N-acetyl-alpha-D-glucosamine(2-) ⇌ H(+) + UTP (3-) + N-acetyl-alpha-D-glucosamine 1-phosphate(2-)  (intracellular)
   Genes: O3Y_13205

11. Acetyl-CoA:D-glucosamine-1-phosphate N-acetyltransferase, EC 2.3.1.157
   H(+) + CoA + N-acetyl-alpha-D-glucosamine 1-phosphate(2-) ⇌ acetyl-CoA(4-) + alpha-D-glucosamine 1-phosphate(1-)  (intracellular)
   Genes: O3Y_13205

12. acetyl-CoA:D-glucosamine-6-phosphate N-acetyltransferase, EC 2.3.1.4
   H(+) + CoA + N-acetyl-D-glucosamine 6-phosphate ⇌ acetyl-CoA(4-) + 2-ammonio-2-deoxy-D-glucopyranose 6-phosphate(1-)  (intracellular)
   Genes: O3Y_04615 or O3Y_08630

13. L-glutamine:D-fructose-6-phosphate isomerase (deaminating), EC 2.6.1.16
   L-glutamine zwitterion + beta-D-fructofuranose 6-phosphate(2-) ⇌ 2-ammonio-2-deoxy-D-glucopyranose 6-phosphate(1-) + L-glutamate  (intracellular)
   Genes: O3Y_02270 or O3Y_07325 or O3Y_18283

14. D-glucosamine-6-phosphate aminohydrolase (ketol isomerizing), EC 3.5.99.6
   H2O + 2-ammonio-2-deoxy-D-glucopyranose 6-phosphate(1-) ⇌ NH4(+) + beta-D-fructofuranose 6-phosphate(2-)  (intracellular)
   Genes: O3Y_18283 or O3Y_07325 or O3Y_02270

15. alpha-D-Glucose 6-phosphate ketol-isomerase, EC 5.3.1.9
   beta-D-fructofuranose 6-phosphate(2-) ⇌ alpha-D-glucose 6-phosphate(2-)  (intracellular)
   Genes: O3Y_01735

16. Protein-N(pai)-phosphohistidine:sugar N(pai)-phosphotransferase, EC 2.7.1.69
   2 H(+) + alpha-D-glucose 6-phosphate(2-) + Protein histidine ⇌ D-glucopyranose + Protein N(pi)-phospho-L-histidine  (intracellular)
   Genes: O3Y_04480 or O3Y_09725

17. Protein-N(pai)-phosphohistidine:sugar N(pai)-phosphotransferase, EC 2.7.1.69
   2 H(+) + N-acetyl-beta-muramate 6-phosphate + Protein histidine ⇌ N-acetylmuramate + Protein N(pi)-phospho-L-histidine  (intracellular)
   Genes: O3Y_00945 or O3Y_04480

18. Protein-N(pai)-phosphohistidine:sugar N(pai)-phosphotransferase, EC 2.7.1.69
   2 H(+) + N-acetyl-D-glucosamine 6-phosphate + Protein histidine ⇌ N-acetyl-D-glucosamine + Protein N(pi)-phospho-L-histidine  (intracellular)
   Genes: O3Y_04620

19. D-Mannitol:NAD+ 2-oxidoreductase, EC 2.7.1.59
   H(+) + N-acetyl-D-glucosamine 6-phosphate + ADP ⇌ N-acetyl-D-glucosamine + ATP  (intracellular)
   Genes: O3Y_07440

20. chitobiose N-acetylglucosaminohydrolase, EC 3.2.1.52
   N,N'-diacetylchitobiose + H2O ⇌ 2 N-acetyl-D-glucosamine  (intracellular)
   Genes: O3Y_02855 or O3Y_03235 or O3Y_10675

21. D-Mannitol:NAD+ 2-oxidoreductase, EC 3.2.1.14
   H2O + chitin ⇌ N-acetyl-D-glucosamine + chitin  (intracellular)
   Genes: O3Y_04990 or O3Y_09435 or O3Y_13623 or O3Y_16808

22. [1,4-(N-Acetyl-beta-D-glucosaminyl)]n glycanohydrolase, EC 3.2.1.14
   H2O + chitin ⇌ N-acetyl-D-glucosaminide + chitin  (intracellular)
   Genes: O3Y_04990 or O3Y_09435 or O3Y_13623 or O3Y_16808

23. ATP:D-fructose 6-phosphotransferase, EC 2.7.1.1, 2.7.1.4
   H(+) + ADP + beta-D-fructofuranose 6-phosphate(2-) ⇌ beta-D-fructofuranose + ATP  (intracellular)
   Genes: O3Y_01260 or O3Y_16618

24. N-Acetyl-D-glucosamine-6-phosphate amidohydrolase, EC 3.5.1.25
   H2O + N-acetyl-D-glucosamine 6-phosphate ⇌ acetate + 2-ammonio-2-deoxy-D-glucopyranose 6-phosphate(1-)  (intracellular)
   Genes: O3Y_04615 or O3Y_08630

25. D-Glucosamine 1-phosphate 1,6-phosphomutase, EC 5.4.2.10, 5.4.2.2
   alpha-D-glucosamine 1-phosphate(1-) ⇌ 2-ammonio-2-deoxy-D-glucopyranose 6-phosphate(1-)  (intracellular)
   Genes: O3Y_02980

26. UTP:alpha-D-galactose-1-phosphate uridylyltransferase, EC 2.7.7.10
   H(+) + diphosphate(3-) + UDP-alpha-D-galactose ⇌ H(+) + UTP (3-) + alpha-D-galactose 1-phosphate(2-)  (intracellular)
   Genes: O3Y_07740

27. ATP:D-galactose 1-phosphotransferase, EC 2.7.1.6
   H(+) + alpha-D-galactose 1-phosphate(2-) + ADP ⇌ ATP + D-galactopyranose  (intracellular)
   Genes: O3Y_07735

28. UDP-glucose 4-epimerase, EC 5.1.3.2
   UDP-D-glucose(2-) ⇌ UDP-alpha-D-galactose  (intracellular)
   Genes: O3Y_17148

29. UDP-N-acetyl-D-glucosamine 2-epimerase, EC 3.2.1.-, 3.2.1.183, 5.1.3.14
   H2O + UDP-N-acetyl-alpha-D-glucosamine(2-) ⇌ H(+) + UDP + N-acetyl-alpha-D-mannosamine  (intracellular)
   Genes: O3Y_04260

30. ATP:N-acyl-D-mannosamine 6-phosphotransferase, EC 2.7.1.59, 2.7.1.60
   H(+) + N-acetyl-D-mannosamine-6-phosphate + ADP ⇌ ATP + N-acetyl-alpha-D-mannosamine  (intracellular)
   Genes: O3Y_08625

31. D-Mannitol:NAD+ 2-oxidoreductase, EC 4.1.3.3
   pyruvate + N-acetyl-alpha-D-mannosamine ⇌ N-acetylneuraminate  (intracellular)
   Genes: O3Y_08600

32. UDP-N-acetyl-D-glucosamine 2-epimerase, EC 5.1.3.14
   UDP-N-acetyl-alpha-D-glucosamine(2-) ⇌ UDP-N-acetyl-alpha-D-mannosamine  (intracellular)
   Genes: O3Y_04260

33. UDP-N-acetyl-D-mannosamine:NAD+ 1-oxidoreductase, EC 1.1.1.336
   H2O + 2 NAD(+) + UDP-N-acetyl-alpha-D-mannosamine ⇌ 3 H(+) + 2 NADH(2-) + UDP-N-acetyl-alpha-D-mannosaminouronate  (intracellular)
   Genes: O3Y_04265

34. UDP-glucose:NAD+ 6-oxidoreductase, EC 1.1.1.22
   H2O + UDP-D-glucose(2-) + 2 NAD(+) ⇌ 3 H(+) + 2 NADH(2-) + UDP-alpha-D-glucuronate(3-)  (intracellular)
   Genes: O3Y_17173

35. UDP-N-acetylmuramate:NADP+ oxidoreductase, EC 1.1.1.158
   H(+) + NADH(2-) + UDP-N-acetyl-3-O-(1-carboxylatovinyl)-alpha-D-glucosamine ⇌ UDP-N-acetyl-alpha-D-muramate + NAD(+)  (intracellular)
   Genes: O3Y_01460

36. UDP-N-acetylmuramate:NADP+ oxidoreductase, EC 1.1.1.158
   H(+) + UDP-N-acetyl-3-O-(1-carboxylatovinyl)-alpha-D-glucosamine + NADPH ⇌ NADP(+) + UDP-N-acetyl-alpha-D-muramate  (intracellular)
   Genes: O3Y_01460

37. Phosphoenolpyruvate:UDP-N-acetyl-D-glucosamine 1-carboxyvinyl-transferase, EC 2.5.1.7
   UDP-N-acetyl-alpha-D-glucosamine(2-) + phosphoenolpyruvate ⇌ UDP-N-acetyl-3-O-(1-carboxylatovinyl)-alpha-D-glucosamine + phosphate  (intracellular)
   Genes: O3Y_12045

38. N-Acetyl-D-glucosamine 6-phosphate 2-epimerase, EC 5.1.3.9
   N-acetyl-D-glucosamine 6-phosphate ⇌ N-acetyl-D-mannosamine-6-phosphate  (intracellular)
   Genes: O3Y_08620

39. N-acetylmuramate 6-phosphate hydro-lyase (N-acetyl-D-glucosamine 6-phosphate forming), EC 4.2.1.126
   (R)-lactate + N-acetyl-D-glucosamine 6-phosphate ⇌ N-acetyl-beta-muramate 6-phosphate + H2O  (intracellular)
   Genes: O3Y_00940 or O3Y_03225

Genes: O3Y_04480, O3Y_09725, O3Y_01735, O3Y_10120, O3Y_01820, O3Y_17173, O3Y_01260, O3Y_16618, O3Y_01110, O3Y_01255, O3Y_08860, O3Y_01115, O3Y_18363, O3Y_01120, O3Y_17148, O3Y_07740, O3Y_07735, O3Y_02270, O3Y_07325, O3Y_18283, O3Y_08395, O3Y_16803, O3Y_07440, O3Y_13205, O3Y_04260, O3Y_08625, O3Y_04615, O3Y_08630, O3Y_02980, O3Y_04265, O3Y_12045, O3Y_01460, O3Y_08620, O3Y_00945, O3Y_00940, O3Y_03225, O3Y_02855, O3Y_03235, O3Y_10675, O3Y_04990, O3Y_09435, O3Y_13623, O3Y_16808, O3Y_08600, O3Y_04620

Subsystem: Amino sugar and nucleotide sugar metabolism